One subsystem of AGORA2 Escherichia coli O104 H4 str 11 4632 C5, a genome-scale metabolic model of Escherichia coli O104 H4 str 11 4632 C5, version 2.01: 16 reactions and 18 genes.

1. ATP phosphoribosyltransferase, EC 2.4.2.17
   ATP + 5-Phospho-alpha-D-ribose 1-diphosphate => Diphosphate + 1-(5-Phosphoribosyl)-ATP  (cytosol)
   Genes: 1068621.3.4201_1.peg

2. phosphoribosyl-ATP pyrophosphatase, EC 3.6.1.31
   H2O + 1-(5-Phosphoribosyl)-ATP => H+ + Diphosphate + 1-(5-Phosphoribosyl)-AMP  (cytosol)
   Genes: 1068621.3.4208_5_4.peg

3. phosphoribosyl-AMP cyclohydrolase, EC 3.5.4.19
   H2O + 1-(5-Phosphoribosyl)-AMP => 1-(5-Phosphoribosyl)-5-[(5-phosphoribosylamino)methylideneamino]imidazole-4-carboxamide  (cytosol)
   Genes: 1068621.3.4208_5_4.peg

4. 1-(5-phosphoribosyl)-5-[(5-phosphoribosylamino)methylideneamino)imidazole-4-carboxamide isomerase, EC 5.3.1.16
   1-(5-Phosphoribosyl)-5-[(5-phosphoribosylamino)methylideneamino]imidazole-4-carboxamide <=> 5-[(5-phospho-1-deoxyribulos-1-ylamino)methylideneamino]-1-(5-phosphoribosyl)imidazole-4-carboxamide  (cytosol)
   Genes: 1068621.3.4206_6.peg

5. Imidazole-glycerol-3-phosphate synthase, EC 2.4.2.-
   L-glutamine + 5-[(5-phospho-1-deoxyribulos-1-ylamino)methylideneamino]-1-(5-phosphoribosyl)imidazole-4-carboxamide => 5-Amino-1-(5-Phospho-D-ribosyl)imidazole-4-carboxamide + D-erythro-1-(Imidazol-4-yl)glycerol 3-phosphate + L-glutamate + H+  (cytosol)
   Genes: 1068621.3.4205_7.peg

6. imidazoleglycerol-phosphate dehydratase, EC 4.2.1.19
   D-erythro-1-(Imidazol-4-yl)glycerol 3-phosphate => H2O + 3-(Imidazol-4-yl)-2-oxopropyl phosphate  (cytosol)
   Genes: 1068621.3.4204_11_8.peg

7. Histidinol-phosphate aminotransferase (EC 2.6.1.9)
   2-Oxoglutarate + L-Histidinol phosphate <=> L-glutamate + 3-(Imidazol-4-yl)-2-oxopropyl phosphate  (cytosol)
   Genes: 1068621.3.4203_9.peg

8. formimidoylglutamase, EC 3.5.3.8
   N-Formimidoyl-L-glutamate + H2O + H+ => Formamide + L-glutamate  (cytosol)
   Genes: EUOG_RS19355

9. histidinol-phosphatase, EC 3.1.3.15
   H2O + L-Histidinol phosphate => L-Histidinol + phosphate  (cytosol)
   Genes: 1068621.3.4204_11_8.peg

10. histidinol dehydrogenase, EC 1.1.1.23
   H2O + L-Histidinol + 2 NAD+ => 3 H+ + L-histidine + 2 NADH  (cytosol)
   Genes: 1068621.3.4202_15.peg

11. Histidine Decarboxylase, EC 4.1.1.22, 4.1.1.28
   H+ + L-histidine => CO2 + Histamine  (cytosol)
   Genes: WP_001005579.1 or EUOG_RS19600

12. L-histidinol:NAD+ oxidoreductase
   L-Histidinol + NAD+ <=> H+ + L-Histidinal + NADH  (cytosol)
   Genes: (WP_001386882.1 or EUOG_RS05425) or (WP_001386882.1 or EUOG_RS05425)

13. L-histidinal:NAD+ oxidoreductase
   H2O + L-Histidinal + NAD+ => 2 H+ + L-histidine + NADH  (cytosol)
   Genes: (WP_001386882.1 or EUOG_RS05425) or (WP_001386882.1 or EUOG_RS05425)

14. Imidazole Acetaldeyde Dehydrogenase, EC 1.2.1.3
   H2O + imidazole-4-acetaldehyde + NAD+ => 2 H+ + imidazol-4-ylacetate + NADH  (cytosol)
   Genes: WP_000153502.1 or WP_001075711.1 or WP_000183978.1 or WP_000115944.1

15. iad[c] amidohydrolase, EC 3.5.1.4
   H2O + Indole-3-acetamide => indole-3-acetate + Ammonium  (cytosol)
   Genes: EUOG_RS16020

16. N-Formyl-L-aspartate amidohydrolase
   H2O + N-Formyl-L-aspartate <=> L-aspartate + Formate  (cytosol)
   Genes: EUOG_RS07120

Subsystem: Histidine metabolism